Exchange and demand reactions in Faucicola osloensis
Subsystem of KBase model GCF_001553955.1, a genome-scale metabolic model of Faucicola osloensis. It holds 82 reactions.

Boundary reactions, extracellular space, leaves the system: Arsenate; Gly-Gln; L-Alanine; Succinate; CO2; ethanesulfonate; Fumarate; L-Arginine; Gly-Tyr; Gly-Phe; ARSENOBETAINE; (R)-3-Hydroxybutanoate; Ornithine; ala-L-asp-L; Isethionate; Gly-Cys; BET; ala-L-glu-L; Gly-Leu; methanesulfonate; L-Aspartate; Nitrate; D-Methionine; Hg2+; gly-glu-L; met-L-ala-L; L-Lactate; XAN; Nicotinamide ribonucleotide; gly-asn-L; Nitrite; HYXN; L-methionine R-oxide; MOPS; Sulfoacetate; Ala-His; Uracil; hexanesulfonate; butanesulfonate; Gly-Met; Taurine; Aminoethanol; Cys-Gly; Spermidine; H2S2O3; ala-L-Thr-L; L-Malate; Ala-Gln; L-Cysteate; Cd2+; Arsenite; Cbl; L-alanylglycine; Ala-Leu; gly-pro-L; L-Methionine S-oxide; L-Glutamate; L-Histidine; gly-asp-L; Putrescine; Pb; L-Methionine; L-Proline.

Boundary reactions, extracellular space, both ways: Co2+; Zn2+; Mg; Mn2+; fe3; D-Glucose; NH3; Na+; Phosphate; Ca2+; Cl-; K+; O2; H+; H2O; Cu2+; Sulfate.

Boundary reactions, cytosol, leaves the system: S-Adenosyl-4-methylthio-2-oxobutanoate; Biomass.